Reactions with no subsystem in Lactobacillus casei (strain ATCC 334) (part 2 of 4)
Subsystem of Path2Models BMID000000141645, a genome-scale metabolic model of Lactobacillus casei (strain ATCC 334). It holds 520 reactions and 348 genes.

- H(+) + a [2-oxoglutarate dehydrogenase E2 protein] N6-dihydrolipoyl-L-lysine + succinyl-CoA <=> CoA + a [2-oxoglutarate dehydrogenase E2 protein] N6-S-succinyldihydrolipoyl-L-lysine in the intracellular. MNXR63852_i (EC 2.3.1.61), no gene assigned.
- 2 H(+) + a [2-oxoglutarate dehydrogenase E2 protein] N6-lipoyl-L-lysine + 2-oxoglutarate <=> a [2-oxoglutarate dehydrogenase E2 protein] N6-S-succinyldihydrolipoyl-L-lysine + CO(2) in the intracellular. MNXR19607_i (EC 1.2.4.2), encoded by MetaCyc_GH4S_1626_MONOMER.
- 2 H(+) + 2-Methyl-4-amino-5-hydroxymethylpyrimidine diphosphate + 2-(2-carboxy-4-methylthiazol-5-yl)ethyl phosphate <=> diphosphate(3-) + CO(2) + thiamine(1+) monophosphate(2-) in the intracellular. MNXR62640_i (EC 2.5.1.3), encoded by MetaCyc_GH4S_300_MONOMER.
- 2 H(+) + 2-Methyl-4-amino-5-hydroxymethylpyrimidine diphosphate + (R,Z)- 2-(2-carboxy-4-methylthiazol-5(2H)-ylidene)ethyl phosphate <=> diphosphate(3-) + CO(2) + thiamine(1+) monophosphate(2-) in the intracellular. MNXR62641_i (EC 2.5.1.3), encoded by MetaCyc_GH4S_300_MONOMER.
- H(+) + a malonate decarboxylase (malonyl form) <=> CO(2) + a malonate decarboxylase (acetyl form) in the intracellular. MNXR23978_i (EC 4.1.1.87), no gene assigned.
- malonate(2-) + a malonate decarboxylase (acetyl form) <=> acetate + a malonate decarboxylase (malonyl form) in the intracellular. MNXR23977_i (EC 2.3.1.187), no gene assigned.
- holo-[acyl-carrier protein] + malonyl-CoA <=> CoA + a malonate decarboxylase (malonyl form) in the intracellular. MNXR63809_i (EC 2.3.1.-), encoded by MetaCyc_GH4S_2114_MONOMER.
- 2 H(+) + acetate + L-selenocysteine zwitterion <=> H(+) + O-acetyl-L-serine zwitterion + hydrogen selenide in the intracellular. O3-Acetyl-L-serine acetate-lyase (adding hydrogen sulfide) (EC 2.5.1.47), encoded by MetaCyc_GH4S_479_MONOMER or MetaCyc_GH4S_2709_MONOMER. KEGG R03601.
- 6 H2O + a [citrate-lyase] (acetyl form) <=> 6 acetate + a [citrate-lyase] (thiol form) in the intracellular. MNXR20227_i (EC 3.1.2.16), no gene assigned.
- S-acetylphosphopantotheine(2-) + a [citrate-lyase] (thiol form) <=> D-pantetheine 4'-phosphate + a [citrate-lyase] (acetyl form) in the intracellular. MNXR19391_i (EC 2.3.1.49), no gene assigned.
- acetate + ATP + a [citrate-lyase] (thiol form) <=> diphosphate(3-) + AMP + a [citrate-lyase] (acetyl form) in the intracellular. MNXR20224_i (EC 6.2.1.22), encoded by MetaCyc_GH4S_1859_MONOMER.
- oxaloacetate + a [citrate-lyase] (acetyl form) <=> a [citrate-lyase] (citryl form) in the intracellular. MNXR20228_i (EC 4.1.3.34), encoded by MetaCyc_GH4S_1856_MONOMER or MetaCyc_GH4S_1857_MONOMER or MetaCyc_GH4S_1858_MONOMER.
- citrate + a [citrate-lyase] (acetyl form) <=> a [citrate-lyase] (citryl form) + acetate in the intracellular. MNXR20229_i (EC 2.8.3.10), encoded by MetaCyc_GH4S_1856_MONOMER or MetaCyc_GH4S_1857_MONOMER or MetaCyc_GH4S_1858_MONOMER.
- diphosphate(3-) + AMP + a tRNA 2-thiouridine34 + a [TusE sulfur carrier protein]-L-cysteine <=> a tRNA uridine34 + a [TusE sulfur carrier protein]-S-sulfanylcysteine + ATP in the intracellular. MNXR24126_i, encoded by MetaCyc_GH4S_1291_MONOMER.
- H(+) + canavaninosuccinate + diphosphate(3-) + AMP <=> O-ureidohomoserine + ATP + L-aspartate(1-) in the intracellular. MNXR20784_i (EC 6.3.4.5), encoded by MetaCyc_GH4S_2808_MONOMER.
- an L-amino acid + L-aspartate(1-) <=> a dipetide with aspartate at N-terminal + H2O in the intracellular. MNXR36924_i (EC 3.4.13.21), encoded by MetaCyc_GH4S_33_MONOMER or MetaCyc_GH4S_812_MONOMER or MetaCyc_GH4S_1141_MONOMER or MetaCyc_GH4S_1982_MONOMER or MetaCyc_GH4S_2184_MONOMER or MetaCyc_GH4S_2742_MONOMER.
- a 2-methyl branched 2,3,4-saturated fatty acid: + CoA + ATP <=> a 2-methyl branched 2,3,4-saturated fatty acyl-CoA: + diphosphate(3-) + AMP in the intracellular. RXN66-483, no gene assigned.
- diphosphate(3-) + AMP + a 3-methyl-branched 2,3,4-saturated fatty acyl-CoA <=> CoA + ATP + a 3-methyl-branched 2,3,4-saturated fatty acid in the intracellular. MNXR64141_i (EC 6.2.1.-), no gene assigned.
- selenophosphate + O-phospho-L-seryl-tRNA(Sec) <=> diphosphate(3-) + H2O + L-selenocysteinyl-tRNA(Sec) in the intracellular. MNXR62135_i (EC 2.9.1.2), encoded by MetaCyc_GH4S_2709_MONOMER.
- 2 H(+) + a citrate lyase apo-[acyl-carrier protein] + 2'-(5''-triphosphoribosyl)-3'-dephospho-CoA <=> diphosphate(3-) + a citrate lyase holo-[acyl-carrier protein] in the intracellular. MNXR61616_i (EC 2.7.7.61), encoded by MetaCyc_GH4S_1855_MONOMER.
- diphosphate(3-) + AMP + a straight chain 2,3,4-saturated fatty acyl CoA <=> CoA + ATP + a straight chain 2,3,4-saturated fatty acid in the intracellular. MNXR64149_i (EC 6.2.1.-), no gene assigned.
- H2O + fatty aldehyde + NAD(+) <=> 2 H(+) + NADH(2-) + a straight chain 2,3,4-saturated fatty acid in the intracellular. MNXR64148_i (EC 1.2.1.-), encoded by MetaCyc_GH4S_2276_MONOMER or MetaCyc_GH4S_2421_MONOMER.
- H(+) + NADH(2-) + 3-methylthiopropanal <=> 3-methylthiopropanol + NAD(+) in the intracellular. MNXR22914_i (EC 1.1.1.1), encoded by MetaCyc_GH4S_774_MONOMER.
- H(+) + NADH(2-) + ketone <=> a secondary alcohol + NAD(+) in the intracellular. Secondary_alcohol:NAD+ oxidoreductase (EC 1.1.1.1, 1.1.1.-), encoded by MetaCyc_GH4S_774_MONOMER. KEGG R00624.
- H(+) + NADPH + ketone <=> a secondary alcohol + NADP(+) in the intracellular. Secondary alcohol:NADP+ oxidoreductase (EC 1.1.1.184), encoded by MetaCyc_GH4S_746_MONOMER. KEGG R03557.
- H(+) + NADPH + a 3-oxo-docosapentaenoyl [acp] <=> NADP(+) + 3R-hydroxy-docosapentaenoyl [acp] in the intracellular. MNXR62742_i (EC 1.1.1.100), encoded by MetaCyc_GH4S_918_MONOMER or MetaCyc_GH4S_2113_MONOMER.
- H(+) + a cis,cis-delta7,25-3-oxo-C44:2-[acp] + NADPH <=> a cis,cis-delta7,25-3-hydroxyC44:2-[acp] + NADP(+) in the intracellular. MNXR64056_i (EC 1.1.1.100), encoded by MetaCyc_GH4S_918_MONOMER or MetaCyc_GH4S_2113_MONOMER or MetaCyc_GH4S_2056_MONOMER.
- H(+) + a cis-delta5-3-oxo-C24:1-[acp] + NADPH <=> a cis-delta5-3-hydroxyC24:1-[acp] + NADP(+) in the intracellular. MNXR64080_i (EC 1.1.1.100), encoded by MetaCyc_GH4S_918_MONOMER or MetaCyc_GH4S_2113_MONOMER.
- a quinone + NADPH <=> NADP(+) + semiquinone in the intracellular. NADPH2:quinone oxidoreductase (EC 1.6.5.5), encoded by MetaCyc_GH4S_148_MONOMER or MetaCyc_GH4S_443_MONOMER or MetaCyc_GH4S_651_MONOMER or MetaCyc_GH4S_690_MONOMER or MetaCyc_GH4S_705_MONOMER or MetaCyc_GH4S_724_MONOMER or MetaCyc_GH4S_1528_MONOMER or MetaCyc_GH4S_1551_MONOMER or MetaCyc_GH4S_1694_MONOMER or MetaCyc_GH4S_2784_MONOMER. KEGG R02364.
- H(+) + a 3-oxo-stearoyl-[acp] + NADPH <=> a (R)-3-hydroxystearoyl-[acp] + NADP(+) in the intracellular. MNXR23932_i (EC 1.1.1.100), encoded by MetaCyc_GH4S_918_MONOMER or MetaCyc_GH4S_2113_MONOMER.
- H(+) + an electron-transfer-related quinone + NADPH <=> NADP(+) + an electron-transfer-related quinol in the intracellular. MNXR49847_i (EC 1.6.5.10), encoded by MetaCyc_GH4S_148_MONOMER or MetaCyc_GH4S_443_MONOMER or MetaCyc_GH4S_651_MONOMER or MetaCyc_GH4S_690_MONOMER or MetaCyc_GH4S_705_MONOMER or MetaCyc_GH4S_724_MONOMER or MetaCyc_GH4S_1528_MONOMER or MetaCyc_GH4S_1551_MONOMER or MetaCyc_GH4S_1694_MONOMER or MetaCyc_GH4S_2784_MONOMER.
- glycerone phosphate + an electron-transfer-related quinol <=> an electron-transfer-related quinone + sn-glycerol 3-phosphate(2-) in the intracellular. MNXR49865_i (EC 1.1.5.3), encoded by MetaCyc_GH4S_660_MONOMER.
- an MDO-6-(glycerophospho)-D-glucose + 1,2-diacyl-sn-glycerol <=> an MDO-O-glucose + sn-glycerol 3-phosphate(2-) in the intracellular. MNXR62064_i (EC 2.7.8.20), encoded by MetaCyc_GH4S_867_MONOMER or MetaCyc_GH4S_1122_MONOMER.
- an MDO-6-(glycerophospho)-D-glucose + an MDO-O-glucose <=> an MDO-6-(glycerophospho)-D-glucose + an MDO-O-glucose in the intracellular. MNXR20623_i (EC 2.7.8.21), encoded by MetaCyc_GH4S_867_MONOMER or MetaCyc_GH4S_1122_MONOMER.
- H(+) + ADP + 3-(3-sn-phosphatidyl)-sn-glycerol 1-phosphate <=> ATP + sn-glycerol 3-phosphate(2-) in the intracellular. MNXR63889_i, encoded by MetaCyc_GH4S_1059_MONOMER.
- H2O + glycerol 1-phosphodiester <=> H(+) + sn-glycerol 3-phosphate(2-) + a primary alcohol in the intracellular. Glycerophosphodiester glycerophosphohydrolase (EC 3.1.4.46), encoded by MetaCyc_GH4S_813_MONOMER or MetaCyc_GH4S_1732_MONOMER or MetaCyc_GH4S_2757_MONOMER. KEGG R00857.
- H2O + alpha-L-fucoside <=> L-fucose + a primary alcohol in the intracellular. alpha-L-fucoside fucohydrolase (EC 3.2.1.51), encoded by MetaCyc_GH4S_1817_MONOMER or MetaCyc_GH4S_2747_MONOMER. KEGG R03162.
- thioredoxin + alkyl hydroperoxide <=> thioredoxin disulfide + H2O + a primary alcohol in the intracellular. MNXR63926_i (EC 1.11.1.15), encoded by MetaCyc_GH4S_741_MONOMER or MetaCyc_GH4S_2503_MONOMER.
- [protein]-disulfide + H2O + a primary alcohol <=> alkyl hydroperoxide + 2 peptidyl-cysteine in the intracellular. MNXR61450_i (EC 1.11.1.15), encoded by MetaCyc_GH4S_741_MONOMER or MetaCyc_GH4S_2503_MONOMER.
- a primary alcohol + an oxidized azurin <=> aldehyde + a reduced azurin in the intracellular. alcohol:azurin oxidoreductase (EC 1.1.9.1), encoded by MetaCyc_GH4S_774_MONOMER. KEGG R09480.
- 2 an oxidized cytochrome cL + a primary alcohol <=> 2 a reduced cytochrome cL + aldehyde in the intracellular. MNXR37386_i (EC 1.1.2.7), encoded by MetaCyc_GH4S_774_MONOMER.
- a primary alcohol + 2 an oxidized cytochrome c550 <=> aldehyde + 2 a reduced cytochrome c550 in the intracellular. MNXR37387_i (EC 1.1.2.8), encoded by MetaCyc_GH4S_774_MONOMER.
- H(+) + aldehyde + NADPH <=> NADP(+) + a primary alcohol in the intracellular. primary_alcohol:NADP+ oxidoreductase (EC 1.1.1.2, 1.1.1.71), encoded by MetaCyc_GH4S_774_MONOMER. KEGG R00625, R07328.
- 6-phospho-beta-D-galactoside + H2O <=> D-galactose 6-phosphate + a primary alcohol in the intracellular. 6-Phospho-beta-D-galactoside 6-phosphogalactohydrolase (EC 3.2.1.85), encoded by MetaCyc_GH4S_2910_MONOMER. KEGG R03255.
- H(+) + a cis,cis-delta15,33-3-oxo-C52:2-[acp] + NADPH <=> a cis,cis-delta15,33-3-hydroxy C52:2-[acp] + NADP(+) in the intracellular. MNXR64017_i (EC 1.1.1.100), encoded by MetaCyc_GH4S_918_MONOMER or MetaCyc_GH4S_2113_MONOMER or MetaCyc_GH4S_2056_MONOMER.
- H(+) + a cis,cis-delta5,23-3-oxo-C42:2-[acp] + NADPH <=> a cis,cis-delta5,23-3-hydroxyC42:2-[acp] + NADP(+) in the intracellular. MNXR64024_i (EC 1.1.1.100), encoded by MetaCyc_GH4S_918_MONOMER or MetaCyc_GH4S_2113_MONOMER or MetaCyc_GH4S_2056_MONOMER.
- H(+) + a cis,cis-delta19,31-3-oxo-C50:2-[acp] + NADPH <=> a cis,cis-delta19,31-3-hydroxyC50:2-[acp] + NADP(+) in the intracellular. MNXR64091_i (EC 1.1.1.100), encoded by MetaCyc_GH4S_918_MONOMER or MetaCyc_GH4S_2113_MONOMER or MetaCyc_GH4S_2056_MONOMER.
- H(+) + a 3-oxo-pimelyl-[acp] methyl ester + NADPH <=> a 3R-hydroxypimelyl-[acp] methyl ester + NADP(+) in the intracellular. MNXR21510_i (EC 1.1.1.100), encoded by MetaCyc_GH4S_918_MONOMER or MetaCyc_GH4S_2113_MONOMER.
- H(+) + a cis,cis-delta7,19-3-oxo-C38:2-[acp] + NADPH <=> a cis,cis-delta7,19-3-hydroxyC38:2-[acp] + NADP(+) in the intracellular. MNXR64040_i (EC 1.1.1.100), encoded by MetaCyc_GH4S_918_MONOMER or MetaCyc_GH4S_2113_MONOMER or MetaCyc_GH4S_2056_MONOMER.
- H(+) + a cis,cis-delta21,39-3-oxo-C58:2-[acp] + NADPH <=> a cis,cis-delta21,39-3-hydroxyC58:2-[acp] + NADP(+) in the intracellular. MNXR64074_i (EC 1.1.1.100), encoded by MetaCyc_GH4S_918_MONOMER or MetaCyc_GH4S_2113_MONOMER or MetaCyc_GH4S_2056_MONOMER.
- H(+) + a cis,cis-delta11,29-3-oxo-C48:2-[acp] + NADPH <=> a cis,cis-delta11,29-3-hydroxy C48:2-[acp] + NADP(+) in the intracellular. MNXR64085_i (EC 1.1.1.100), encoded by MetaCyc_GH4S_918_MONOMER or MetaCyc_GH4S_2113_MONOMER or MetaCyc_GH4S_2056_MONOMER.
- H(+) + (S)-2-hydroxy-2-ethyl-3-oxobutanoate + NADPH <=> (2R,3R)-2,3-dihydroxy-3-methylpentanoate + NADP(+) in the intracellular. MNXR3146_i (EC 1.1.1.86), no gene assigned.
- H(+) + a 3-oxo-cis-Δ7-tetradecenoyl-[acp] + NADPH <=> a 3R-hydroxy cis Δ7-tetradecenoyl-[acp] + NADP(+) in the intracellular. MNXR20965_i (EC 1.1.1.100), encoded by MetaCyc_GH4S_918_MONOMER or MetaCyc_GH4S_2113_MONOMER or MetaCyc_GH4S_2056_MONOMER.
- a 3R-hydroxy cis Δ7-tetradecenoyl-[acp] <=> a trans-Δ3-cis-Δ7-tetradecenoyl-[acp] + H2O in the intracellular. MNXR20966_i (EC 4.2.1.59), no gene assigned.
- H(+) + a trans-Δ3-cis-Δ7-tetradecenoyl-[acp] + NADPH <=> a cis-Δ7-tetradecenoyl-[acp] + NADP(+) in the intracellular. MNXR20967_i (EC 1.3.1.10), no gene assigned.
- a 3-oxo-cis-Δ9-hexadecenoyl-[acp] + CO(2) + holo-[acyl-carrier protein] <=> a cis-Δ7-tetradecenoyl-[acp] + a malonyl-[acp] in the intracellular. MNXR37316_i (EC 2.3.1.41), no gene assigned.
- CO(2) + a 3-oxo-myristoyl-[acp] + holo-[acyl-carrier protein] <=> a dodecanoyl-[acp] + a malonyl-[acp] in the intracellular. MNXR37884_i (EC 2.3.1.41), no gene assigned.
- CO(2) + a 3-oxo-dodecanoyl-[acp] + holo-[acyl-carrier protein] <=> a decanoyl-[acp] + a malonyl-[acp] in the intracellular. MNXR37883_i (EC 2.3.1.41), no gene assigned.
- H(+) + NADH(2-) + a trans-Δ2-decenoyl-[acp] <=> a decanoyl-[acp] + NAD(+) in the intracellular. MNXR23951_i (EC 1.3.1.9), no gene assigned.
- phytol + NAD(+) <=> phytenal: C20H38O + NADH(2-) + H(+) in the intracellular. RXN66-478, encoded by MetaCyc_GH4S_774_MONOMER.
- H(+) + NADH(2-) + 3-methylbutanal <=> isoamylol + NAD(+) in the intracellular. 3-Methylbutanol:NAD(P) oxidoreductase (EC 1.1.1.1, 1.1.1.265), encoded by MetaCyc_GH4S_774_MONOMER. KEGG R05685.
- CoA + 2-oxoglutarate + NAD(+) <=> NADH(2-) + CO(2) + succinyl-CoA in the intracellular. MNXR61625_i, encoded by MetaCyc_GH4S_1307_MONOMER.
- H2O + (S)-2,3,4,5-tetrahydrodipicolinate(2-) + succinyl-CoA <=> CoA + L-2-succinylamino-6-oxoheptanedioate(3-) in the intracellular. MNXR64196_i (EC 2.3.1.117), encoded by MetaCyc_GH4S_97_MONOMER or MetaCyc_GH4S_2858_MONOMER.
- CoA + O-succinyl-L-homoserinate(1-) <=> L-homoserine zwitterion + succinyl-CoA in the intracellular. MNXR61980_i (EC 2.3.1.46), encoded by MetaCyc_GH4S_478_MONOMER.
- ADP + phosphate + succinyl-CoA <=> CoA + succinate(2-) + ATP in the intracellular. MNXR64187_i (EC 6.2.1.5), no gene assigned.
- H(+) + NADH(2-) + fumarate(2-) <=> succinate(2-) + NAD(+) in the intracellular. succinate:NAD+ oxidoreductase (EC 1.3.1.6), encoded by MetaCyc_GH4S_321_MONOMER. KEGG R00402.
- H(+) + NADH(2-) + 3-indoleglycolaldehyde <=> NAD(+) + indole-3-glycol in the intracellular. MNXR22689_i (EC 1.1.1.1), encoded by MetaCyc_GH4S_774_MONOMER.
- H2O + octanal + NAD(+) <=> 2 H(+) + NADH(2-) + octanoate in the intracellular. MNXR20704_i (EC 1.2.1.3), no gene assigned.
- 2 H(+) + NADH(2-) + (2-trans-6-trans)-farnesoate <=> (2E,6E)-farnesal + H2O + NAD(+) in the intracellular. MNXR62414_i (EC 1.2.1.3), no gene assigned.
- H(+) + NADH(2-) + a trans hexadecenoyl-[acp] <=> a palmitoyl-[acp] + NAD(+) in the intracellular. MNXR23954_i (EC 1.3.1.9), no gene assigned.
- H2O + a palmitoyl-[acp] <=> H(+) + palmitate + holo-[acyl-carrier protein] in the intracellular. MNXR37887_i (EC 3.1.2.14), no gene assigned.
- CO(2) + a 3-oxo-decanoyl-[acp] + holo-[acyl-carrier protein] <=> an octanoyl-[acp] + a malonyl-[acp] in the intracellular. MNXR37882_i (EC 2.3.1.41), no gene assigned.
- H(+) + NADH(2-) + a trans oct-2-enoyl-[acp] <=> an octanoyl-[acp] + NAD(+) in the intracellular. MNXR23950_i (EC 1.3.1.9), no gene assigned.
- H(+) + NADH(2-) + a trans dodec-2-enoyl-[acp] <=> a dodecanoyl-[acp] + NAD(+) in the intracellular. MNXR23952_i (EC 1.3.1.9), no gene assigned.
- H2O + D-glyceraldehyde 3-phosphate + NAD(+) <=> 2 H(+) + NADH(2-) + 3-phospho-D-glycerate in the intracellular. MNXR22555_i (EC 1.2.1.3), encoded by MetaCyc_GH4S_2276_MONOMER or MetaCyc_GH4S_2421_MONOMER.
- H(+) + NADH(2-) + 3-dehydro-2-deoxy-D-gluconate <=> 2-deoxy-D-gluconate + NAD(+) in the intracellular. R04049 (EC 1.1.1.125), encoded by MetaCyc_GH4S_2669_MONOMER. KEGG R04049.
- H2O + NAD(+) + 3-dimethylsulfoniopropionaldehyde <=> 2 H(+) + NADH(2-) + S,S-dimethyl-beta-propiothetin in the intracellular. MNXR24001_i (EC 1.2.1.3), encoded by MetaCyc_GH4S_2276_MONOMER or MetaCyc_GH4S_2421_MONOMER.
- H(+) + NADH(2-) + a trans hex-2-enoyl-[acp] <=> a hexanoyl-[acp] + NAD(+) in the intracellular. MNXR23949_i (EC 1.3.1.9), no gene assigned.
- CO(2) + a 3-oxo-octanoyl-[acp] + holo-[acyl-carrier protein] <=> a malonyl-[acp] + a hexanoyl-[acp] in the intracellular. MNXR37881_i (EC 2.3.1.41), no gene assigned.
- CO(2) + a 3-oxo-hexanoyl-[acp] + holo-[acyl-carrier protein] <=> a butyryl-[acp] + a malonyl-[acp] in the intracellular. MNXR37880_i (EC 2.3.1.41), no gene assigned.
- H(+) + NADH(2-) + a crotonyl-[acp] <=> a butyryl-[acp] + NAD(+) in the intracellular. MNXR23948_i (EC 1.3.1.9), no gene assigned.
- H(+) + NADH(2-) + 2-methylbutanal <=> 2-methylbutan-1-ol + NAD(+) in the intracellular. MNXR22908_i (EC 1.1.1.1), encoded by MetaCyc_GH4S_774_MONOMER.
- H2O + fatty aldehyde + NAD(+) <=> 2 H(+) + NADH(2-) + a 2,3,4-saturated fatty acid in the intracellular. MNXR64144_i (EC 1.2.1.-), no gene assigned.
- diphosphate(3-) + AMP + a 2,3,4-saturated fatty acyl CoA <=> CoA + ATP + a 2,3,4-saturated fatty acid in the intracellular. MNXR61858_i (EC 6.2.1.3), encoded by MetaCyc_GH4S_2448_MONOMER.
- phytenal: C20H38O + NAD(+) + H2O <=> phytenate: C20H37O2 + NADH(2-) + 2 H(+) in the intracellular. RXN66-479, no gene assigned.
- H(+) + NADH(2-) + (5-hydroxyindol-3-yl)acetaldehyde <=> NAD(+) + 5-hydroxytryptophol in the intracellular. MNXR21032_i (EC 1.1.1.1), encoded by MetaCyc_GH4S_774_MONOMER.
- H(+) + NADH(2-) + acetyl-CoA(4-) + acetaldehyde <=> CoA + acetoin + NAD(+) in the intracellular. acetyl-CoA:acetoin O-acetyltransferase (EC 2.3.1.190), encoded by MetaCyc_GH4S_2914_MONOMER or MetaCyc_GH4S_1304_MONOMER or MetaCyc_GH4S_1305_MONOMER or MetaCyc_GH4S_1443_MONOMER or MetaCyc_GH4S_1444_MONOMER or MetaCyc_GH4S_1445_MONOMER. KEGG R09524.
- 3 H(+) + 2 NADH(2-) + L-histidine zwitterion <=> L-histidinol(1+) + H2O + 2 NAD(+) in the intracellular. L-Histidinol:NAD+ oxidoreductase (EC 1.1.1.23), encoded by MetaCyc_GH4S_1432_MONOMER. KEGG R01158.
- CoA + 3-methyl-2-oxobutanoate + NAD(+) <=> NADH(2-) + CO(2) + isobutyryl-CoA in the intracellular. 3-methyl-2-oxobutanoate:NAD+ oxidoreductase (CoA-mehtylpropanoylating) (EC 1.2.1.25), encoded by MetaCyc_GH4S_1443_MONOMER. KEGG R01210.
- glycine + a [glycine-cleavage complex H protein] N6-lipoyl-L-lysine <=> a [glycine-cleavage complex H protein] N6-aminomethyldihydrolipoyl-L-lysine + CO(2) in the intracellular. MNXR20389_i (EC 1.4.4.2), no gene assigned.
- H(+) + a 2(R)-hydroperoxy fatty acid <=> CO(2) + H2O + fatty aldehyde in the intracellular. MNXR63219_i, no gene assigned.
- H(+) + pyruvate <=> CO(2) + acetaldehyde in the intracellular. pyruvate carboxy-lyase (acetaldehyde-forming) (EC 4.1.1.1, 4.1.1.7, 4.1.1.72, 4.1.1.74, 4.1.1.82), encoded by MetaCyc_GH4S_1626_MONOMER. KEGG R00224.
- 2-amino-3-hydroxybutanoic acid <=> glycine + acetaldehyde in the intracellular. MNXR63891_i (EC 4.1.2.5), encoded by MetaCyc_GH4S_1157_MONOMER.
- 4-fluoro-L-threonine zwitterion + acetaldehyde <=> L-threonine zwitterion + fluoroacetaldehyde in the intracellular. fluoroacetaldehyde:L-threonine aldehydetransferase (EC 2.2.1.8), no gene assigned. KEGG R07247.
- fluoroacetaldehyde + glycerone phosphate <=> 5-fluoro-5-deoxy-d-ribulose-1-phosphate in the intracellular. MNXR21689_i, no gene assigned.
- 5-fluoro-5-deoxy-D-ribose-1-phosphate <=> 5-fluoro-5-deoxy-d-ribulose-1-phosphate in the intracellular. MNXR21688_i (EC 5.3.1.-), no gene assigned.
- S-alkyl-L-cysteine + glycine <=> a [Cys-Gly]-S-conjugate + H2O in the intracellular. MNXR36124_i (EC 3.4.11.2), encoded by MetaCyc_GH4S_469_MONOMER.
- H2O + 4-hydroxy-2-nonenal-[Cys-Gly] conjugate <=> glycine + 4-hydroxy-2-nonenal-[L-Cys] conjugate in the intracellular. MNXR63160_i (EC 3.4.11.2), no gene assigned.
- H(+) + a 2-oxocarboxylate <=> CO(2) + aldehyde in the intracellular. 2-oxo-acid carboxy-lyase (aldehyde-forming) (EC 4.1.1.1), encoded by MetaCyc_GH4S_1626_MONOMER. KEGG R00636.
- a 3-oxo-cis-Δ7-tetradecenoyl-[acp] + CO(2) + holo-[acyl-carrier protein] <=> a cis-Δ5-dodecenoyl-[acp] + a malonyl-[acp] in the intracellular. MNXR37315_i (EC 2.3.1.41), no gene assigned.
- H(+) + a trans-Δ3-cis-Δ5-dodecenoyl-[acp] + NADPH <=> a cis-Δ5-dodecenoyl-[acp] + NADP(+) in the intracellular. MNXR24132_i (EC 1.3.1.10), no gene assigned.
- H(+) + a 3-oxo-cis-vaccenoyl-[acp] + NADPH <=> a (R)-3-hydroxy-cis-vaccenoyl-[acp] + NADP(+) in the intracellular. MNXR23892_i (EC 1.1.1.100), encoded by MetaCyc_GH4S_918_MONOMER or MetaCyc_GH4S_2113_MONOMER.
- a (R)-3-hydroxy-cis-vaccenoyl-[acp] <=> a cis-vaccen-2-enoyl-[acp] + H2O in the intracellular. MNXR23893_i (EC 4.2.1.59), no gene assigned.
- H(+) + a cis-vaccen-2-enoyl-[acp] + NADPH <=> a cis-vaccenoyl-[acp] + NADP(+) in the intracellular. MNXR23894_i, no gene assigned.
- H(+) + cis-vaccenate + holo-[acyl-carrier protein] <=> a cis-vaccenoyl-[acp] + H2O in the intracellular. MNXR37890_i (EC 3.1.2.14), no gene assigned.
- H(+) + a cis,cis-delta13,25-3-oxo-C44:2-[acp] + NADPH <=> a cis,cis-delta13,25-3-hydroxyC44:2-[acp] + NADP(+) in the intracellular. MNXR64031_i (EC 1.1.1.100), encoded by MetaCyc_GH4S_918_MONOMER or MetaCyc_GH4S_2113_MONOMER or MetaCyc_GH4S_2056_MONOMER.
- H(+) + a cis-delta19-3-oxo-C38:1-[acp] + NADPH <=> a cis-delta19-3-hydroxyC38:1-[acp] + NADP(+) in the intracellular. MNXR64012_i (EC 1.1.1.100), encoded by MetaCyc_GH4S_918_MONOMER or MetaCyc_GH4S_2113_MONOMER.
- H(+) + a cis-delta21-3-oxo-C40:1-[acp] + NADPH <=> a cis-delta21-3-hydroxyC40:1-[acp] + NADP(+) in the intracellular. MNXR64043_i (EC 1.1.1.100), encoded by MetaCyc_GH4S_918_MONOMER or MetaCyc_GH4S_2113_MONOMER.
- H(+) + NADPH + a 3-oxo-palmitoyl-[acp] <=> an (R)-3-hydroxypalmitoyl-[acp] + NADP(+) in the intracellular. MNXR23882_i (EC 1.1.1.100), encoded by MetaCyc_GH4S_918_MONOMER or MetaCyc_GH4S_2113_MONOMER.
- H2O + a trans hexadecenoyl-[acp] <=> an (R)-3-hydroxypalmitoyl-[acp] in the intracellular. MNXR20008_i (EC 4.2.1.59), no gene assigned.
- H(+) + a cis-delta11-3-oxo-C30:1-[acp] + NADPH <=> a cis-delta11-3-hydroxyC30:1-[acp] + NADP(+) in the intracellular. MNXR64021_i (EC 1.1.1.100), encoded by MetaCyc_GH4S_918_MONOMER or MetaCyc_GH4S_2113_MONOMER.
- H(+) + a cis-delta9-3-oxo-C28:1-[acp] + NADPH <=> a cis-delta9-3-hydroxyC28:1-[acp] + NADP(+) in the intracellular. MNXR64035_i (EC 1.1.1.100), encoded by MetaCyc_GH4S_918_MONOMER or MetaCyc_GH4S_2113_MONOMER.
- H(+) + a cis,cis-delta17,29-3-oxo-C48:2-[acp] + NADPH <=> a cis,cis-delta17,29-3-hydroxyC48:2-[acp] + NADP(+) in the intracellular. MNXR64079_i (EC 1.1.1.100), encoded by MetaCyc_GH4S_918_MONOMER or MetaCyc_GH4S_2113_MONOMER or MetaCyc_GH4S_2056_MONOMER.
- H(+) + NADPH + acetoacetyl-CoA <=> (R)-3-hydroxybutanoyl-CoA(4-) + NADP(+) in the intracellular. MNXR63284_i (EC 1.1.1.36), encoded by MetaCyc_GH4S_2113_MONOMER.
- a (1'-hydroxy-3',5'-dioxo-2'-(3''-oxobutanoyl)cyclohexyl)-3,5-dioxohexanethioate-[PKS-acp] + NADPH <=> a (1',5'-dihydroxy-3'-oxo-2'-(3''-oxobutanoyl)cyclohexyl)-3,5-dioxohexanethioate-[PKS-acp] + NADP(+) in the intracellular. MNXR24381_i (EC 1.3.1.-), encoded by MetaCyc_GH4S_225_MONOMER or MetaCyc_GH4S_442_MONOMER or MetaCyc_GH4S_640_MONOMER or MetaCyc_GH4S_757_MONOMER.
- (4S)-4-hydroxy-2,3,4,5-tetrahydro-(2S)-dipicolinate + NADPH + H(+) <=> (S)-2,3,4,5-tetrahydrodipicolinate(2-) + NADP(+) + H2O in the intracellular. RXN-14014, encoded by MetaCyc_GH4S_94_MONOMER.
- H(+) + oxalatosuccinate(3-) + NADPH <=> D-threo-isocitrate(3-) + NADP(+) in the intracellular. MNXR5632_i (EC 1.1.1.-, 1.1.1.42), no gene assigned.
- D-threo-isocitrate(3-) + NADP(+) <=> CO(2) + 2-oxoglutarate + NADPH in the intracellular. MNXR3069_i (EC 1.1.1.42), no gene assigned.
- 2-oxoglutarate + aromatic amino acid <=> L-glutamate + an aromatic oxo-acid in the intracellular. MNXR61606_i (EC 2.6.1.57), encoded by MetaCyc_GH4S_864_MONOMER or MetaCyc_GH4S_1485_MONOMER or MetaCyc_GH4S_2155_MONOMER.
- a 5,10-methylene-tetrahydrofolate + ATP + L-glutamate <=> a 5,10-methylene-tetrahydrofolate + ADP + phosphate in the intracellular. MNXR37935_i (EC 6.3.2.17), encoded by MetaCyc_GH4S_1251_MONOMER.
- ATP + an N10-formyl-tetrahydrofolate + L-glutamate <=> ADP + an N10-formyl-tetrahydrofolate + phosphate in the intracellular. MNXR37110_i (EC 6.3.2.17), encoded by MetaCyc_GH4S_1251_MONOMER.
- ADP + an N10-formyl-tetrahydrofolate + phosphate <=> a tetrahydrofolate-glutamate + ATP + formate in the intracellular. MNXR22734_i (EC 6.3.4.3), encoded by MetaCyc_GH4S_1459_MONOMER.
- H(+) + N(2)-formyl-N(1)-(5-phospho-D-ribosyl)glycinamide(2-) + ADP + phosphate <=> ATP + formate + N(1)-(5-phospho-D-ribosyl)glycinamide(1-) in the intracellular. glycinamide ribonucleotide transformylase (EC 2.1.2.-), no gene assigned. KEGG R06974.
- H2O + formyl-L-methionyl peptide <=> H(+) + formate + methionyl peptide in the intracellular. Formyl-L-methionyl peptide amidohydrolase (EC 3.5.1.88), encoded by MetaCyc_GH4S_1302_MONOMER. KEGG R05635.
- 3 H(+) + 5'-deoxyadenosine + formate + L-methionine zwitterion + 4-amino-2-methyl-5-phosphonatomethylpyrimidine(2-) + carbon monoxide <=> S-adenosyl-L-methionine + 5-amino-1-(5-phosphonato-D-ribosyl)imidazol-3-ium in the intracellular. MNXR57577_i (EC 4.1.99.17), no gene assigned.
- 5'-deoxy-5'-fluoroadenosine + L-methionine zwitterion <=> S-adenosyl-L-methionine + fluoride in the intracellular. S-adenosyl-L-methionine:fluoride adenosyltransferase (EC 2.5.1.63), no gene assigned. KEGG R09637.
- 2 H(+) + an epoxyqueuosine34 in tRNA + adenine + L-methionine zwitterion <=> a 7-aminomethyl-7-deazaguanosine34 in tRNA + S-adenosyl-L-methionine in the intracellular. MNXR24120_i (EC 2.4.99.17), encoded by MetaCyc_GH4S_769_MONOMER.
- 7-ammoniomethyl-7-deazaguanine + a guanine34 in tRNA <=> a 7-aminomethyl-7-deazaguanosine34 in tRNA + guanine in the intracellular. MNXR63854_i (EC 2.4.2.29), encoded by MetaCyc_GH4S_770_MONOMER.
- H2O + guanosine <=> aldehydo-D-ribose + guanine in the intracellular. MNXR24172_i (EC 3.2.2.1), no gene assigned.
- H2O + adenosine <=> adenine + aldehydo-D-ribose in the intracellular. MNXR20082_i (EC 3.2.2.7), no gene assigned.
- H2O + uridine <=> uracil + aldehydo-D-ribose in the intracellular. MNXR6175_i (EC 3.2.2.3), no gene assigned.
- H(+) + ribose-1-arsenate + dihydrolipoate <=> lipoate + aldehydo-D-ribose + arsenite(1-) in the intracellular. MNXR22786_i, encoded by MetaCyc_GH4S_1734_MONOMER or MetaCyc_GH4S_2045_MONOMER.
- beta-D-ribose <=> aldehydo-D-ribose in the intracellular. MNXR24255_i, no gene assigned.
- H(+) + ADP + D-ribose 5-phosphate <=> aldehydo-D-ribose + ATP in the intracellular. MNXR62118_i (EC 2.7.1.15), encoded by MetaCyc_GH4S_311_MONOMER.
- H2O + cytidine <=> aldehydo-D-ribose + cytosine in the intracellular. MNXR5507_i (EC 3.2.2.-), no gene assigned.
- H2O + arsenite(1-) + an oxidized glutaredoxin <=> a reduced glutaredoxin + arsenate(2-) in the intracellular. MNXR24028_i (EC 1.20.4.1), encoded by MetaCyc_GH4S_1734_MONOMER or MetaCyc_GH4S_2045_MONOMER.